One subsystem of E2M01 (sirno/niche_expansion_data), a genome-scale metabolic model of an organism or community that the file does not name: 6 reactions and 1 gene.
The model file names no subsystems; reactions are grouped by the subsystem or pathway that their identifiers have in BiGG, VMH, KEGG or MetaCyc, so a group may be only a fragment of its pathway.

1. Hydrolysis of galactomannan (extracellular)
   149 H2O + Galactomannan (n=600 repeat units mannose, alpha-1,4 man) -> 150 Galactomannan(n=4 repeat units mannose, alpha-1,4 man)  (extracellular space)
   Genes: SEED_fig_6666666_289267_peg_1262

2. Hydrolysis of galactomannan (extracellular)
   99 H2O + Galactomannan (n=600 repeat units mannose, alpha-1,4 man) -> 100 Galactomannan(n=6 repeat units mannose, alpha-1,4 man)  (extracellular space)
   Genes: SEED_fig_6666666_289267_peg_1262

3. Hydrolysis of galactomannan (extracellular)
   124 H2O + Galactomannan (n=600 repeat units mannose, alpha-1,4 man) -> 75 Galactomannan(n=4 repeat units mannose, alpha-1,4 man) + 50 Galactomannan(n=6 repeat units mannose, alpha-1,4 man)  (extracellular space)
   Genes: SEED_fig_6666666_289267_peg_1262

4. Hydrolysis of glucomannan (extracellular)
   149 H2O + Glucomannan (n=600 repeat units, glc beta-1,4 man) -> 150 Glucomannan (n=4 repeat units, glc beta-1,4 man)  (extracellular space)
   Genes: SEED_fig_6666666_289267_peg_1262

5. Hydrolysis of glucomannan (extracellular)
   99 H2O + Glucomannan (n=600 repeat units, glc beta-1,4 man) -> 100 Glucomannan (n=6 repeat units, glc beta-1,4 man)  (extracellular space)
   Genes: SEED_fig_6666666_289267_peg_1262

6. Hydrolysis of glucomannan (extracellular)
   124 H2O + Glucomannan (n=600 repeat units, glc beta-1,4 man) -> 75 Glucomannan (n=4 repeat units, glc beta-1,4 man) + 50 Glucomannan (n=6 repeat units, glc beta-1,4 man)  (extracellular space)
   Genes: SEED_fig_6666666_289267_peg_1262

Subsystem: Mannan Metabolism